1352356.3 (emmamglass/PATHGENN): genome-scale metabolic model of Helicobacter pylori SouthAfrica20
File 1352356.3.sbml in the GitHub repository emmamglass/PATHGENN.

The model has 764 reactions, 857 metabolites and 476 genes. Metabolites by compartment: cytosol 818, extracellular 39.
The model file names no subsystems; reactions are grouped by the subsystem or pathway that their identifiers have in BiGG, VMH, KEGG or MetaCyc, so a group may be only a fragment of its pathway.

Subsystems (reactions, genes):
- Reactions with no subsystem: 79, 64
- Purine metabolism: 63, 43
- Exchange and demand reactions: 46, 0
- Pyrimidine metabolism: 42, 37
- Fatty acid biosynthesis: 39, 11
- Transport: 35, 0
- Glycine, serine and threonine metabolism: 20, 17
- Ubiquinone and other terpenoid-quinone biosynthesis: 19, 13
- Lipopolysaccharide biosynthesis: 19, 19
- Arginine and proline metabolism: 19, 17
- Cysteine and methionine metabolism: 18, 31
- Phenylalanine, tyrosine and tryptophan biosynthesis: 18, 20
- Amino sugar and nucleotide sugar metabolism: 16, 12
- Glycolysis / Gluconeogenesis: 16, 22
- Folate biosynthesis: 16, 15
- Glycerophospholipid metabolism: 15, 10
- Alanine, aspartate and glutamate metabolism: 15, 15
- Pentose phosphate pathway: 14, 14
- Porphyrin and chlorophyll metabolism: 13, 14
- Thiamine metabolism: 10, 9
- Lysine biosynthesis: 10, 11
- Nicotinate and nicotinamide metabolism: 10, 11
- Pantothenate and CoA biosynthesis: 10, 7
- Terpenoid backbone biosynthesis: 10, 10
- Glutathione metabolism: 9, 5
- Riboflavin metabolism: 8, 6
- Valine, leucine and isoleucine degradation: 8, 3
- Citrate cycle (TCA cycle): 7, 9
- Fructose and mannose metabolism: 7, 7
- Biotin metabolism: 6, 5
- Selenocompound metabolism: 6, 13
- Pyruvate metabolism: 6, 7
- Propanoate metabolism: 6, 9
- Glyoxylate and dicarboxylate metabolism: 6, 12
- Peptidoglycan biosynthesis: 6, 8
- Phenylalanine metabolism: 6, 7
- One carbon pool by folate: 5, 4
- Methane metabolism: 5, 5
- Vitamin B6 metabolism: 5, 5
- Valine, leucine and isoleucine biosynthesis: 5, 1
- Drug metabolism - other enzymes: 4, 5
- Aminobenzoate degradation: 4, 5
- Taurine and hypotaurine metabolism: 3, 3
- Sulfur metabolism: 3, 2
- Nitrogen metabolism: 3, 7
- Drug metabolism - cytochrome P450: 3, 2
- Ether lipid metabolism: 3, 2
- Glycerolipid metabolism: 3, 3
- Nitrotoluene degradation: 3, 2
- D-Glutamine and D-glutamate metabolism: 3, 3
- Monoterpenoid biosynthesis: 3, 1
- molybdenum cofactor biosynthesis: 2, 5
- Aminoacyl-tRNA biosynthesis: 2, 3
- Streptomycin biosynthesis: 2, 2
- Fatty Acid Degradation: 2, 3
- Chloroalkane and chloroalkene degradation: 2, 4
- Naphthalene degradation: 2, 2
- Cyanoamino acid metabolism: 2, 2
- D-Alanine metabolism: 2, 2
- Tryptophan metabolism: 2, 4
- Carbon fixation in photosynthetic organisms: 2, 2
- Starch and sucrose metabolism: 2, 2
- beta-Alanine metabolism: 2, 3
- Phenylpropanoid biosynthesis: 2, 1
- Synthesis and degradation of ketone bodies: 1, 3
- cyanate degradation: 1, 4
- Kdo transfer to lipid IVA III (Chlamydia): 1, 4
- Glycosphingolipid biosynthesis - ganglio series: 1, 1
- superpathway of (Kdo)2-lipid A biosynthesis: 1, 1
- Galactose metabolism: 1, 2
- Fatty acid elongation: 1, 1
- Biosynthesis of unsaturated fatty acids: 1, 2
- Metabolism of xenobiotics by cytochrome P450: 1, 2
- Tyrosine metabolism: 1, 2
- Retinol metabolism: 1, 2
- Inositol phosphate metabolism: 1, 1
- base-degraded thiamine salvage: 1, 1
- superpathway of seleno-compound metabolism: 1, 1
- Biosynthesis of ansamycins: 1, 1
- benzoyl-CoA degradation I (aerobic): 1, 1
- beta-alanine biosynthesis II: 1, 1
- Benzoate degradation: 1, 1
- Xylene degradation: 1, 1
- S-methyl-5'-thioadenosine degradation III: 1, 1
- Sphingolipid metabolism: 1, 1
- Steroid hormone biosynthesis: 1, 1
- Styrene degradation: 1, 2
- enterobacterial common antigen biosynthesis: 1, 1
- Pentose and glucuronate interconversions: 1, 1
- Limonene and pinene degradation: 1, 1
- L-arginine degradation VII (arginase 3 pathway): 1, 0
- Toluene degradation: 1, 0
- thiosulfate oxidation II (via tetrathionate): 1, 0
- iron reduction and absorption: 1, 0

Biomass reaction Biomass Reaction: 0.4 Protein biosynthesis + 0.15 RNA transcription + 0.05 DNA replication + 0.05 Lipid + 0.2 Cofactor Pool + 20 H2O + 20 ATP => Biomass + 20 ADP + 20 Phosphate